EMBL GEMs Rhodopseudomonas palustris CGA009: Propanoate metabolism
Organism: Rhodopseudomonas palustris CGA009
3 reactions and 6 genes.
The model file names no subsystems; reactions are grouped by the subsystem or pathway that their identifiers have in BiGG, VMH, KEGG or MetaCyc, so a group may be only a fragment of its pathway.

1. Acetyl-CoA synthase (propionate), EC 6.2.1.17
   ATP + CoA + Propionate (n-C3:0) -> AMP + Propanoyl-CoA + Diphosphate  (cytosol)
   Genes: I8G32_RS17720 [WP_011158987_1] or I8G32_RS23275 [WP_011160036_1]

2. Propionyl-CoA carboxylase, EC 6.4.1.3
   ATP + Bicarbonate + Propanoyl-CoA -> ADP + H+ + (S)-Methylmalonyl-CoA + Phosphate  (cytosol)
   Genes: (I8G32_RS07410 [WP_011157013_1] and I8G32_RS10975 [WP_011157698_1]) or (I8G32_RS10975 [WP_011157698_1] and I8G32_RS17785 [WP_011158998_1]) or (I8G32_RS17785 [WP_011158998_1] and I8G32_RS13020 [WP_042441081_1])

3. (S)-Methylmalonate semialdehyde:NAD+ oxidoreductase (CoA-propanoylating), EC 1.2.1.27
   CoA + NAD+ + (S)-Methylmalonate semialdehyde -> CO2 + NADH + Propanoyl-CoA  (cytosol)